Transport in Loktanella vestfoldensis SMR4r
Subsystem of EMBL GEMs Loktanella vestfoldensis SMR4r, a genome-scale metabolic model of Loktanella vestfoldensis SMR4r. It holds 51 reactions and 53 genes.
The model file names no subsystems; reactions are grouped by the subsystem or pathway that their identifiers have in BiGG, VMH, KEGG or MetaCyc, so a group may be only a fragment of its pathway.

1. 2 Phosphoglycolate transport inout via proton symport (2PGLYCt6)
   H+ [extracellular space] + 2-Phosphoglycolate [extracellular space] <=> 2-Phosphoglycolate [cytosol] + H+ [cytosol]

2. 3  AMP transport inout via proton symport (3AMPt6)
   3'-AMP [extracellular space] + H+ [extracellular space] <=> H+ [cytosol] + 3'-AMP [cytosol]

3. 3  CMP transport in via proton symport (3CMPt6)
   3'-cmp [extracellular space] + H+ [extracellular space] <=> H+ [cytosol] + 3'-cmp [cytosol]

4. Guanosine 3  phsophate transport inout via proton symport (3GMPt6)
   3'-GMP [extracellular space] + H+ [extracellular space] <=> H+ [cytosol] + 3'-GMP [cytosol]

5. 3  UMP transport in via proton symport (3UMPt6)
   3'-UMP [extracellular space] + H+ [extracellular space] <=> H+ [cytosol] + 3'-UMP [cytosol]

6. Acetoin transport via ABC system (ACTNabc)
   ATP [cytosol] + H2O [cytosol] + R Acetoin [extracellular space] => ADP [cytosol] + H+ [cytosol] + Phosphate [cytosol] + R Acetoin [cytosol]

7. L-arabinose transport via proton symport (ARBt2r)
   L-Arabinose [extracellular space] + H+ [extracellular space] <=> L-Arabinose [cytosol] + H+ [cytosol]
   Genes: WP_087207097.1

8. L asparagine reversible transport via proton symport (ASNt2r)
   L-Asparagine [extracellular space] + H+ [extracellular space] <=> L-Asparagine [cytosol] + H+ [cytosol]

9. Cadminum transport out via antiport (CD2t4)
   Cadmium [cytosol] + H+ [extracellular space] + Potassium [extracellular space] => H+ [cytosol] + Potassium [cytosol] + Cadmium [extracellular space]

10. Choline sulfate transport in via ABC system (CHOLSabc_1)
   ATP [cytosol] + H2O [cytosol] + Choline sulfate [extracellular space] => ADP [cytosol] + H+ [cytosol] + Phosphate [cytosol] + Choline sulfate [cytosol]

11. Diacetyl transport out via proton antiport (DACTt3)
   H+ [extracellular space] + Diacetyl [cytosol] => H+ [cytosol] + Diacetyl [extracellular space]

12. D-alanine transport via proton symport (DALAt2r)
   D-Alanine [extracellular space] + H+ [extracellular space] <=> D-Alanine [cytosol] + H+ [cytosol]
   Genes: WP_087206225.1

13. Dextrin transport in via proton symport (DEXTRINt2)
   H+ [extracellular space] + Dextrin [extracellular space] => H+ [cytosol] + Dextrin [cytosol]

14. D-serine transport via proton symport (DSERt2)
   H+ [extracellular space] + D-Serine [extracellular space] <=> H+ [cytosol] + D-Serine [cytosol]
   Genes: WP_087206225.1

15. 1-deoxy-d-xyluose transport (DXYLUDtex)
   1-deoxy-D-xylulose [extracellular space] <=> 1-deoxy-D-xylulose [periplasm]

16. Iron (II) transport via ABC system (FE2abc)
   ATP [cytosol] + H2O [cytosol] + Fe2+ [extracellular space] => ADP [cytosol] + Fe2+ [cytosol] + H+ [cytosol] + Phosphate [cytosol]
   Genes: WP_087207021.1

17. D-fructose transport via PEP:Pyr PTS (FRUpts)
   Phosphoenolpyruvate [cytosol] + D-Fructose [extracellular space] => D-Fructose 1-phosphate [cytosol] + Pyruvate [cytosol]
   Genes: WP_087211323.1

18. D-galactonate transport via proton symport, reversible (GALCTNt2r)
   D-Galactonate [extracellular space] + H+ [extracellular space] <=> D-Galactonate [cytosol] + H+ [cytosol]

19. Galactarate transport in via proton symport (GALCTRt2)
   H+ [extracellular space] + D Galactarate [extracellular space] => H+ [cytosol] + D Galactarate [cytosol]

20. L-glutamate transport via ABC system (GLUabc), EC 3.6.3.21
   ATP [cytosol] + H2O [cytosol] + L-Glutamate [extracellular space] => ADP [cytosol] + L-Glutamate [cytosol] + H+ [cytosol] + Phosphate [cytosol]
   Genes: WP_087205972.1 and WP_087212101.1

21. Glycine transport via ABC system (GLYabcpp)
   ATP [cytosol] + H2O [cytosol] + Glycine [periplasm] => ADP [cytosol] + Glycine [cytosol] + H+ [cytosol] + Phosphate [cytosol]
   Genes: (WP_087210146.1 and WP_087210150.1 and WP_087210153.1 and WP_087210156.1) or (WP_087207150.1 and WP_087207151.1 and WP_087207153.1 and WP_087207154.1 and WP_087207156.1)

22. Glycine betaine transport via proton symport, reversible (GLYBt2r)
   Glycine betaine [extracellular space] + H+ [extracellular space] <=> Glycine betaine [cytosol] + H+ [cytosol]
   Genes: WP_087206633.1 or WP_087211074.1

23. Sn-Glycerol 3-phosphate transport via ABC system (GLYC3Pabc), EC 3.6.3.20
   ATP [cytosol] + H2O [cytosol] + Glycerol 3-phosphate [extracellular space] => ADP [cytosol] + Glycerol 3-phosphate [cytosol] + H+ [cytosol] + Phosphate [cytosol]
   Genes: WP_087208542.1 and WP_087208548.1 and WP_087210195.1 and WP_087213436.1

24. Hexanesulfonate transport via ABC system (HEXSabc)
   ATP [cytosol] + H2O [cytosol] + Hexanesulfonate [extracellular space] => ADP [cytosol] + H+ [cytosol] + Phosphate [cytosol] + Hexanesulfonate [cytosol]

25. Inositol transport in via ABC transport (INSTabc)
   ATP [cytosol] + H2O [cytosol] + Myo-Inositol [extracellular space] => ADP [cytosol] + H+ [cytosol] + Myo-Inositol [cytosol] + Phosphate [cytosol]
   Genes: WP_087208905.1 and WP_087208907.1 and WP_087208909.1 and WP_087208911.1

26. Potassium transport via uniport (facilitated diffusion) (Kt1)
   Potassium [extracellular space] => Potassium [cytosol]
   Genes: WP_087206384.1

27. Lactose transport via PEP:Pyr PTS (LACpts)
   Phosphoenolpyruvate [cytosol] + Lactose [extracellular space] => Pyruvate [cytosol] + Lactose-6-phosphate [cytosol]

28. D malate transport in via proton symport (MAL_Dt2)
   H+ [extracellular space] + D-Malate [extracellular space] => H+ [cytosol] + D-Malate [cytosol]

29. Maltotriose transport via ABC system (MALTTRabc), EC 3.6.3
   ATP [cytosol] + H2O [cytosol] + Maltotriose [extracellular space] => ADP [cytosol] + H+ [cytosol] + Maltotriose [cytosol] + Phosphate [cytosol]

30. Magnesium transport in/out via permease (no H+) (MGt5)
   Magnesium [extracellular space] => Magnesium [cytosol]
   Genes: WP_087208251.1

31. Manganese transport via ABC system (MNabc), EC 3.6.3.35
   ATP [cytosol] + H2O [cytosol] + Mn2+ [extracellular space] => ADP [cytosol] + H+ [cytosol] + Mn2+ [cytosol] + Phosphate [cytosol]
   Genes: WP_087206379.1 and WP_087206380.1 and WP_087206381.1 and WP_087206382.1

32. Ammonia ireversible transport (periplasm) (NH4tpp_1)
   H+ [periplasm] + Ammonium [periplasm] => H+ [cytosol] + Ammonium [cytosol]
   Genes: WP_087209823.1

33. Nickel transport via ABC system (NIabc), EC 3.6.3.24
   ATP [cytosol] + H2O [cytosol] + Nickel [extracellular space] => ADP [cytosol] + H+ [cytosol] + Nickel [cytosol] + Phosphate [cytosol]

34. O-antigen unit (O5) translocase (OAO5t3pp)
   H+ [periplasm] + Undecaprenyl diphosphate galactose-rhamnose-mannose-abequose-acetyl [cytosol] => H+ [cytosol] + Undecaprenyl diphosphate galactose-rhamnose-mannose-abequose-acetyl [periplasm]

35. O-antigen unit (O5) translocase (OAO5t3ex)
   Undecaprenyl diphosphate galactose-rhamnose-mannose-abequose-acetyl [periplasm] => Undecaprenyl diphosphate galactose-rhamnose-mannose-abequose-acetyl [extracellular space]

36. Pdima translocase (PDIMAT)
   Phthiocerol dimycocerosate A (Mtb) [cytosol] => Phthiocerol dimycocerosate A (Mtb) [extracellular space]

37. Phosphate transport via ABC system (PIabc), EC 3.6.3.27
   ATP [cytosol] + H2O [cytosol] + Phosphate [extracellular space] => ADP [cytosol] + H+ [cytosol] + 2 Phosphate [cytosol]
   Genes: WP_087207777.1

38. Putrescine transport via ABC system (PTRCabc), EC 3.6.3.31
   ATP [cytosol] + H2O [cytosol] + Putrescine [extracellular space] => ADP [cytosol] + H+ [cytosol] + Phosphate [cytosol] + Putrescine [cytosol]
   Genes: WP_087207045.1 and WP_087210514.1 and WP_087210517.1 and WP_087210520.1

39. Raffinose transport in via proton symport (RAFFINt2)
   H+ [extracellular space] + Raffinose [extracellular space] => H+ [cytosol] + Raffinose [cytosol]

40. L-serine transport via ABC system (periplasm) (SERabcpp)
   ATP [cytosol] + H2O [cytosol] + L-Serine [periplasm] => ADP [cytosol] + H+ [cytosol] + Phosphate [cytosol] + L-Serine [cytosol]
   Genes: WP_087207150.1 and WP_087207151.1 and WP_087207153.1 and WP_087207154.1 and WP_087207156.1

41. Sulfate transport in via proton symport (SO4t2)
   H+ [extracellular space] + Sulfate [extracellular space] => H+ [cytosol] + Sulfate [cytosol]
   Genes: WP_087207997.1 or WP_087208817.1 or WP_087210016.1

42. Spermidine transport via ABC system (SPMDabc), EC 3.6.3.31
   ATP [cytosol] + H2O [cytosol] + Spermidine [extracellular space] => ADP [cytosol] + H+ [cytosol] + Phosphate [cytosol] + Spermidine [cytosol]
   Genes: WP_087207045.1 and WP_087210514.1 and WP_087210517.1 and WP_087210520.1

43. Sulfur diffusion (St)
   Sulfur [extracellular space] <=> Sulfur [cytosol]
   Genes: none (spontaneous)

44. Sulfate transport via ABC system (SULabc), EC 3.6.3.25
   ATP [cytosol] + H2O [cytosol] + Sulfate [extracellular space] => ADP [cytosol] + H+ [cytosol] + Phosphate [cytosol] + Sulfate [cytosol]
   Genes: WP_087207997.1

45. Tartrate/succinate antiporter (TARTRt7)
   Succinate [cytosol] + L-tartrate [extracellular space] <=> L-tartrate [cytosol] + Succinate [extracellular space]

46. Taurine transport via ABC system (TAURabc), EC 3.6.3.36
   ATP [cytosol] + H2O [cytosol] + Taurine [extracellular space] => ADP [cytosol] + H+ [cytosol] + Phosphate [cytosol] + Taurine [cytosol]
   Genes: WP_087208518.1 and WP_087208520.1 and WP_087208522.1

47. Thiamine transport via ABC system (THMabc)
   ATP [cytosol] + H2O [cytosol] + Thiamin [extracellular space] => ADP [cytosol] + H+ [cytosol] + Phosphate [cytosol] + Thiamin [cytosol]
   Genes: WP_087211675.1 and WP_087211679.1 and WP_087213544.1

48. Thiosulfate transport via ABC system (TSULabc), EC 3.6.3.25
   ATP [cytosol] + H2O [cytosol] + Thiosulfate [extracellular space] => ADP [cytosol] + H+ [cytosol] + Phosphate [cytosol] + Thiosulfate [cytosol]
   Genes: WP_087207997.1

49. D-xylose transport via ABC system (XYLabc)
   ATP [cytosol] + H2O [cytosol] + D-Xylose [extracellular space] => ADP [cytosol] + H+ [cytosol] + Phosphate [cytosol] + D-Xylose [cytosol]
   Genes: (WP_087208007.1 and WP_087208759.1 and WP_087212990.1) or (WP_087210687.1 and WP_087212488.1 and WP_087213156.1)

50. Copper transport via ABC system (Cuabc), EC 3.6.3.4
   ATP [cytosol] + H2O [cytosol] + Cu2+ [extracellular space] => ADP [cytosol] + Cu2+ [cytosol] + H+ [cytosol] + Phosphate [cytosol]

51. Copper export via ATPase (Cut1), EC 3.6.3.4
   ATP [cytosol] + Cu2+ [cytosol] + H2O [cytosol] => ADP [cytosol] + H+ [cytosol] + Phosphate [cytosol] + Cu2+ [extracellular space]
   Genes: WP_087206179.1

Genes: WP_087207097.1, WP_087206179.1, WP_087206225.1, WP_087207021.1, WP_087211323.1, WP_087205972.1, WP_087212101.1, WP_087210146.1, WP_087210150.1, WP_087210153.1, WP_087210156.1, WP_087207150.1, WP_087207151.1, WP_087207153.1, WP_087207154.1, WP_087207156.1, WP_087206633.1, WP_087211074.1, WP_087208542.1, WP_087208548.1, WP_087210195.1, WP_087213436.1, WP_087208905.1, WP_087208907.1, WP_087208909.1, WP_087208911.1, WP_087206384.1, WP_087208251.1, WP_087206379.1, WP_087206380.1, WP_087206381.1, WP_087206382.1, WP_087209823.1, WP_087207777.1, WP_087207045.1, WP_087210514.1, WP_087210517.1, WP_087210520.1, WP_087207997.1, WP_087208817.1, WP_087210016.1, WP_087208518.1, WP_087208520.1, WP_087208522.1, WP_087211675.1, WP_087211679.1, WP_087213544.1, WP_087208007.1, WP_087208759.1, WP_087212990.1, WP_087210687.1, WP_087212488.1, WP_087213156.1